filtered-Reactions.tbl (DriesClose/Validation-PaRMMoSaHN): L-proline biosynthesis I
Organism: an organism or community that the file does not name
8 reactions and 3 genes.

1. ATP:L-glutamate 5-phosphotransferase, EC 2.7.2.11
   ATP + L-Glutamate ⇌ ADP + L-Glutamyl 5-phosphate  (cytosol)
   Genes: NOEMGP_02290

2. L-glutamate-5-semialdehyde:NADP+ 5-oxidoreductase (phosphorylating), EC 1.2.1.41
   H+ + NADPH + L-Glutamyl 5-phosphate → Phosphate + NADP + L-Glutamate5-semialdehyde  (cytosol)
   Genes: NOEMGP_02305

3. trans-4-Hydroxy-L-proline:NAD+ 5-oxidoreductase, EC 1.5.1.2
   NAD + trans-4-Hydroxy-L-proline → 2 H+ + NADH + 3-Hydroxy-L-1-pyrroline-5-carboxylate  (cytosol)
   Genes: NOEMGP_17880

4. trans-4-Hydroxy-L-proline:NADP+ 5-oxidoreductase, EC 1.5.1.2
   NADP + trans-4-Hydroxy-L-proline → 2 H+ + NADPH + 3-Hydroxy-L-1-pyrroline-5-carboxylate  (cytosol)
   Genes: NOEMGP_17880

5. (S)-4-Amino-5-oxopentanoate:NADP+ 5-oxidoreductase, EC 1.2.1.41
   NADPH + L-Glutamyl 1-phosphate → Phosphate + NADP + L-Glutamate1-semialdehyde  (cytosol)
   Genes: NOEMGP_02305

6. L-Proline:NAD+ 5-oxidoreductase, EC 1.5.1.2
   2 H+ + NADH + 1-Pyrroline-5-carboxylate → NAD + L-Proline  (cytosol)
   Genes: NOEMGP_17880

7. proline oxidase, EC 1.5.1.2
   L-Proline + Ubiquinone-8 → H+ + 1-Pyrroline-5-carboxylate + Ubiquinol-8  (cytosol)
   Genes: NOEMGP_17880

8. L-Proline:NADP+ 5-oxidoreductase, EC 1.5.1.2
   2 H+ + NADPH + 1-Pyrroline-5-carboxylate → NADP + L-Proline  (cytosol)
   Genes: NOEMGP_17880